One subsystem of Path2Models BMID000000141671, a genome-scale metabolic model of Streptococcus dysgalactiae subsp. equisimilis (strain GGS_124): 7 reactions and 10 genes.
The model assigns no subsystems; reactions are grouped by the KEGG pathway of their KEGG reaction, so a group may be only a fragment of its pathway. Arrows are two-way because the pipeline did not curate directions.

1. Acetyl-CoA:acetyl-CoA C-acetyltransferase, EC 2.3.1.16, 2.3.1.9
   CoA + acetoacetyl-CoA(4-) ⇌ 2 acetyl-CoA(4-)  (intracellular)
   Genes: SDEG_0561 or SDEG_1700

2. acetyl-CoA:oxaloacetate C-acetyltransferase (thioester-hydrolysing), EC 2.3.3.1, 2.3.3.3, 4.1.3.7
   H2O + acetyl-CoA(4-) + oxaloacetate ⇌ H(+) + CoA + citrate  (intracellular)
   Genes: SDEG_0985 or SDEG_0986 or SDEG_0987

3. L-Glutamate:ammonia ligase (ADP-forming), EC 6.3.1.2
   H(+) + L-glutamine zwitterion + ADP + phosphate ⇌ NH4(+) + ATP + L-glutamate  (intracellular)
   Genes: SDEG_1931

4. 4-hydroxy-2-oxoglutarate glyoxylate-lyase (pyruvate-forming), EC 4.1.1.3, 4.1.2.14, 4.1.3.16
   pyruvate + glyoxylate ⇌ 4-hydroxy-2-oxoglutarate(2-)  (intracellular)
   Genes: SDEG_0653 or SDEG_1365

5. 2-Phosphoglycolate phosphohydrolase, EC 3.1.3.18
   H2O + 2-phosphonatoglycolate(3-) ⇌ glycolate + phosphate  (intracellular)
   Genes: SDEG_2154

6. 5,10-Methylenetetrahydrofolate:glycine hydroxymethyltransferase, EC 2.1.2.1
   (6R)-5,10-methylenetetrahydrofolate + H2O + glycine ⇌ L-serine + (6S)-5,6,7,8-tetrahydrofolate  (intracellular)
   Genes: SDEG_0904

7. L-Serine:glyoxylate aminotransferase, EC 2.6.1.45
   L-serine + glyoxylate ⇌ glycine + 3-hydroxypyruvate  (intracellular)
   Genes: SDEG_0904

Subsystem: Glyoxylate and dicarboxylate metabolism